One subsystem of AGORA2 Parabacteroides distasonis CL03T12C09, a genome-scale metabolic model of Parabacteroides distasonis CL03T12C09, version 2.01: 5 reactions and 2 genes.
Reactions are grouped by the subsystem they have in other AGORA2 strains.

1. 1,7-dimethylxanthine:oxygen oxidoreductase
   H2O + O2 + Paraxanthine => 1,7-Dimethyluric acid + Hydrogen peroxide  (cytoplasm)
   Genes: WP_005859650.1

2. 1-methylxanthine:oxygen oxidoreductase
   1-Methylxanthine + H2O + O2 => 1-Methyluric acid + Hydrogen peroxide  (cytoplasm)
   Genes: WP_005859650.1

3. 3,7-dimethylxanthine:oxygen oxidoreductase
   3,7-Dimethylxanthine + H2O + O2 => 3,7-Dimethyluric acid + Hydrogen peroxide  (cytoplasm)
   Genes: WP_005859650.1

4. Caffeate carboxy-lyase
   trans-caffeate + H+ <=> 3,4-Dihydroxystyrene + CO2  (cytoplasm)
   Genes: WP_005856989.1

5. 7-methylxanthine:oxygen oxidoreductase
   7-Methylxanthine + H2O + O2 => 7-Methyluric acid + Hydrogen peroxide  (cytoplasm)
   Genes: WP_005859650.1

Genes: WP_005859650.1, WP_005856989.1

Subsystem: Caffeine metabolism